One subsystem of AGORA2 Escherichia coli KTE206, a genome-scale metabolic model of Escherichia coli KTE206, version 2.01: 38 reactions and 77 genes.

1. 6-phospho-beta-glucosidase, EC 3.2.1.86
   Water + Salicin 6-phosphate → 2-(Hydroxymethyl)phenol + D-Glucose 6-phosphate  (cytosol)
   Genes: WP_000012593.1 or A15M_RS07825 or WP_000078752.1 or A15M_RS14435 or WP_000110353.1 or WP_000643259.1 or WP_001350137.1 or A15M_RS03535
   MetaNetX MNXR68225

2. alpha-D-Glucose 6-phosphate ketol-isomerase, EC 5.3.1.9
   D-Glucose 6-phosphate ⇌ beta-D-glucose 6-phosphate  (cytosol)
   Genes: A15M_RS01925 or WP_000789981.1
   MetaNetX MNXR69084

3. beta-D-Glucose 6-phosphate ketol-isomerase, EC 5.3.1.9
   beta-D-glucose 6-phosphate ⇌ D-Fructose 6-phosphate  (cytosol)
   Genes: A15M_RS01925 or WP_000789981.1
   MetaNetX MNXR82946

4. Phosphofructokinase, EC 2.7.1.11
   ATP + D-Fructose 6-phosphate → ADP + D-Fructose 1,6-bisphosphate + proton  (cytosol)
   Genes: 1181752.3.1996_23.peg or 1181752.3.4374_22.peg
   MetaNetX MNXR102507

5. Fructose-Bisphosphate Aldolase, EC 4.1.2.13
   D-Fructose 1,6-bisphosphate ⇌ Dihydroxyacetone phosphate + Glyceraldehyde 3-phosphate  (cytosol)
   Genes: 1181752.3.2470_4.peg or 1181752.3.3273_5.peg
   Rhea 14732; KEGG R01068; MetaNetX MNXR99459

6. Triose-Phosphate Isomerase, EC 5.3.1.1
   Dihydroxyacetone phosphate ⇌ Glyceraldehyde 3-phosphate  (cytosol)
   Genes: 1181752.3.4377_45.peg
   KEGG R01015; MetaNetX MNXR104918

7. Glyceraldehyde-3-Phosphate Dehydrogenase, EC 1.2.1.12, 1.2.1.59
   Glyceraldehyde 3-phosphate + Nicotinamide adenine dinucleotide + hydrogenphosphate ⇌ 3-Phospho-D-glyceroyl phosphate + proton + Nicotinamide adenine dinucleotide - reduced  (cytosol)
   Genes: 1181752.3.1708_11.peg
   Rhea 10303; KEGG R01061; MetaNetX MNXR100040

8. Acylphosphatase, EC 3.6.1.7
   3-Phospho-D-glyceroyl phosphate + Water → 3-Phospho-D-glycerate + proton + hydrogenphosphate  (cytosol)
   Genes: A15M_RS17080
   KEGG R01515; MetaNetX MNXR95410

9. Phosphoglycerate Kinase, EC 2.7.2.3
   3-Phospho-D-glycerate + ATP ⇌ 3-Phospho-D-glyceroyl phosphate + ADP  (cytosol)
   Genes: 1181752.3.3274_30.peg
   Rhea 14804; KEGG R01512; MetaNetX MNXR102538

10. Diphosphoglyceromutase, EC 5.4.2.4
   3-Phospho-D-glyceroyl phosphate ⇌ 2,3-bisphosphonato-D-glycerate(5-) + proton  (cytosol)
   Genes: A15M_RS11825 or A15M_RS11750
   MetaNetX MNXR97765

11. Phosphoglycerate Mutase, EC 5.4.2.1, 5.4.2.11, 5.4.2.12
   D-Glycerate 2-phosphate ⇌ 3-Phospho-D-glycerate  (cytosol)
   Genes: 1181752.3.1052_33.peg or 1181752.3.203_33.peg
   Rhea 15904; KEGG R01518; MetaNetX MNXR102547

12. Fructose-Bisphosphatase, EC 3.1.3.11
   D-Fructose 1,6-bisphosphate + Water → D-Fructose 6-phosphate + hydrogenphosphate  (cytosol)
   Genes: 1181752.3.3283_10.peg or 1181752.3.4383_10.peg or 1181752.3.4729_8.peg
   MetaNetX MNXR99465

13. Glucose-6-Phosphate Isomerase, EC 5.3.1.9
   D-Glucose 6-phosphate ⇌ D-Fructose 6-phosphate  (cytosol)
   Genes: 1181752.3.4492_27.peg
   MetaNetX MNXR102535

14. phosphoglucomutase, EC 5.4.2.2
   beta D-Glucose 1-phosphate ⇌ beta-D-glucose 6-phosphate  (cytosol)
   Genes: (WP_000775786.1 or A15M_RS15225) or (WP_000775786.1 or A15M_RS15225)
   MetaNetX MNXR6562

15. Phosphoglucomutase, EC 5.4.2.2, 5.4.2.5, 5.4.2.8
   D-Glucose 1-phosphate ⇌ D-Glucose 6-phosphate  (cytosol)
   Genes: (A15M_RS18330 or WP_001295873.1) or (WP_000775786.1 or A15M_RS15225)
   KEGG R08639; MetaNetX MNXR102548

16. Salicin 6 phosphate glucohydrolase, EC 3.2.1.86
   Water + Salicin 6-phosphate → 2-(Hydroxymethyl)phenol + beta-D-glucose 6-phosphate  (cytosol)
   Genes: A15M_RS08840 or (A15M_RS03535 or WP_001350137.1 or WP_000110353.1 or WP_000643259.1 or A15M_RS14435 or A15M_RS07825 or WP_000078752.1 or WP_000012593.1) or (WP_000643259.1 or WP_000110353.1 or A15M_RS03535 or WP_001350137.1 or WP_000012593.1 or A15M_RS14435 or WP_000078752.1 or A15M_RS07825)
   MetaNetX MNXR54928

17. Arbutin 6-phosphate glucohydrolase, EC 3.2.1.86
   Arbutin 6-phosphate + Water → D-Glucose 6-phosphate + Hydroquinone  (cytosol)
   Genes: A15M_RS07825 or WP_000078752.1 or A15M_RS14435 or WP_000012593.1 or WP_001350137.1 or A15M_RS03535 or WP_000110353.1 or WP_000643259.1
   MetaNetX MNXR80352

18. Arbutin 6-phosphate glucohydrolase, EC 3.2.1.86
   Arbutin 6-phosphate + Water → beta-D-glucose 6-phosphate + Hydroquinone  (cytosol)
   Genes: A15M_RS08840 or (WP_000643259.1 or WP_000110353.1 or WP_001350137.1 or A15M_RS03535 or WP_000012593.1 or WP_000078752.1 or A15M_RS07825 or A15M_RS14435) or (WP_001350137.1 or A15M_RS03535 or WP_000110353.1 or WP_000643259.1 or WP_000078752.1 or A15M_RS07825 or A15M_RS14435 or WP_000012593.1)
   MetaNetX MNXR79708

19. alpha-D-Hexose 1-phosphate 1,6-phosphomutase
   alpha-D-Hexose 1-phosphate ⇌ alpha-D-Hexose 6-phosphate  (cytosol)
   Genes: A15M_RS15225 or WP_000775786.1

20. alcohol dehydrogenase (ethanol), EC 1.1.1.1, 1.1.1.71
   Ethanol + Nicotinamide adenine dinucleotide ⇌ Acetaldehyde + proton + Nicotinamide adenine dinucleotide - reduced  (cytosol)
   Genes: (A15M_RS14725 or WP_000737379.1 or WP_000645215.1 or A15M_RS04255 or A15M_RS18390 or A15M_RS19825 or A15M_RS02685 or A15M_RS00645 or WP_001288714.1 or WP_000234744.1 or A15M_RS15620 or WP_001298045.1 or WP_001058833.1) or (WP_000234744.1 or WP_001288714.1 or A15M_RS15620 or WP_001298045.1 or WP_001058833.1 or WP_000645215.1 or WP_000737379.1 or A15M_RS14725 or A15M_RS00645 or A15M_RS04255 or A15M_RS18390 or A15M_RS02685 or A15M_RS19825)
   Rhea 25293; KEGG R00754; MetaNetX MNXR95725

21. Aldehyde Dehydrogenase (Acetaldehyde, NAD), EC 1.2.1.3, 1.2.1.5
   Acetaldehyde + Water + Nicotinamide adenine dinucleotide → Acetate + 2 proton + Nicotinamide adenine dinucleotide - reduced  (cytosol)
   Genes: WP_001075696.1 or WP_000183978.1 or WP_000115979.1 or WP_000153502.1
   Rhea 25297; KEGG R00710; MetaNetX MNXR95749

22. Acetyl Coenzyme A Synthetase, EC 6.2.1.1
   Acetate + ATP + Coenzyme A → Acetyl-CoA + AMP + Diphosphate  (cytosol)
   Genes: WP_000078223.1 or A15M_RS01665
   Rhea 23179; KEGG R00235; MetaNetX MNXR95413

23. pyruvate dehydrogenase (dihydrolipoamide) reversible, EC 2.3.1.12
   S-Acetyldihydrolipoamide + Coenzyme A ⇌ Acetyl-CoA + dihydrolipoamide  (cytosol)
   Genes: A15M_RS21435
   MetaNetX MNXR55828

24. pyruvate dehydrogenase (dihydrolipoamide dehydrogenase), EC 1.8.1.4
   dihydrolipoamide + Nicotinamide adenine dinucleotide → proton + lipoamide + Nicotinamide adenine dinucleotide - reduced  (cytosol)
   Genes: A15M_RS21430 or A15M_RS01775 or A15M_RS21430 or A15M_RS19940
   MetaNetX MNXR55548

25. aldehyde dehydrogenase D glyceraldehyde NAD
   D-Glyceraldehyde + Water + Nicotinamide adenine dinucleotide → D-glycerate + 2 proton + Nicotinamide adenine dinucleotide - reduced  (cytosol)
   Genes: WP_001075696.1 or WP_000183978.1 or WP_000115979.1 or WP_000153502.1

26. 6-phospho-beta-glucosidase, EC 3.2.1.86
   6-Phospho-beta-D-glucosyl-(1,4)-D-glucose + Water → D-Glucose 6-phosphate + D-glucose  (cytosol)
   Genes: (A15M_RS03535 or WP_001350137.1 or WP_000110353.1 or WP_000643259.1 or A15M_RS14435 or A15M_RS07825 or WP_000078752.1 or WP_000012593.1) or (WP_000012593.1 or A15M_RS07825 or WP_000078752.1 or A15M_RS14435 or WP_000110353.1 or WP_000643259.1 or WP_001350137.1 or A15M_RS03535)
   MetaNetX MNXR93692

27. aldose 1-epimerase (glucose), reversible, EC 5.1.3.3
   beta D-glucose ⇌ D-glucose  (cytosol)
   Genes: (A15M_RS02670 or A15M_RS18080) or A15M_RS18065
   MetaNetX MNXR93728

28. Hexokinase (D-Glucose:ATP), EC 2.7.1.1, 2.7.1.2
   ATP + D-glucose → ADP + D-Glucose 6-phosphate + proton  (cytosol)
   Genes: WP_000170355.1 or A15M_RS10160
   Rhea 17828; KEGG R00299; MetaNetX MNXR100612

29. Enolase, EC 4.2.1.11
   D-Glycerate 2-phosphate ⇌ Water + Phosphoenolpyruvate  (cytosol)
   Genes: 1181752.3.3114_3.peg
   Rhea 10167; KEGG R00658; MetaNetX MNXR97932

30. Pyruvate Kinase, EC 2.7.1.40
   ADP + proton + Phosphoenolpyruvate → ATP + Pyruvate  (cytosol)
   Genes: 1181752.3.1946_36.peg or 1181752.3.2136_36.peg
   Rhea 18160; KEGG R00200; MetaNetX MNXR103371

31. L-Lactate Dehydrogenase, EC 1.1.1.27
   L-lactate + Nicotinamide adenine dinucleotide ⇌ proton + Nicotinamide adenine dinucleotide - reduced + Pyruvate  (cytosol)
   Genes: (A15M_RS20365 or A15M_RS04175) or (A15M_RS20365 or A15M_RS04175)
   Rhea 23447; KEGG R00703; MetaNetX MNXR101040

32. phosphoenolpyruvate synthase, EC 2.7.9.2
   ATP + Water + Pyruvate → AMP + 2 proton + Phosphoenolpyruvate + hydrogenphosphate  (cytosol)
   Genes: A15M_RS13775 or WP_000069372.1
   MetaNetX MNXR4414

33. fructose-1-phosphate kinase, EC 2.7.1.56
   ATP + D-Fructose 1-phosphate → ADP + D-Fructose 1,6-bisphosphate + proton  (cytosol)
   Genes: ((WP_000091263.1 or A15M_RS11170) and unknown gene) or (A15M_RS18075 or WP_000053414.1)
   MetaNetX MNXR2301

34. Glucose-1-phosphatase, irreversible
   D-Glucose 1-phosphate + Water → D-glucose + hydrogenphosphate  (cytosol)
   Genes: WP_001298594.1 or A15M_RS16960

35. glucose-1-phosphate adenylyltransferase, EC 2.7.7.27
   ATP + D-Glucose 1-phosphate + proton → ADP alpha-D-glucoside(2-) + Diphosphate  (cytosol)
   Genes: unknown gene and (A15M_RS05025 or WP_000253975.1)
   MetaNetX MNXR33815

36. ATPD-glucose 6-phosphotransferase, EC 2.7.1.1
   ATP + beta D-glucose → ADP + beta-D-glucose 6-phosphate + proton  (cytosol)
   Genes: A15M_RS10160 or WP_000170355.1
   MetaNetX MNXR5673

37. 3-Phospho-D-erythronate hydro-lyase
   3-Phospho-D-erythronate ⇌ Water + Phosphoenol-4-deoxy-3-tetrulosonate  (cytosol)
   Genes: WP_001255594.1 or A15M_RS10705

38. Phosphofructokinase, EC 2.7.1.11
   ATP + D-Tagatose 6-phosphate → ADP + proton + D-Tagatose 1,6-biphosphate  (cytosol)
   Genes: (unknown gene and (WP_000091263.1 or A15M_RS11170)) or A15M_RS02520 or (WP_000053414.1 or A15M_RS18075)
   MetaNetX MNXR4173

Subsystem: Glycolysis/gluconeogenesis